Valine, leucine and isoleucine degradation in Bacillus thuringiensis HD-789
Subsystem of Path2Models BMID000000142206, a genome-scale metabolic model of Bacillus thuringiensis HD-789. It holds 22 reactions and 26 genes.
The model assigns no subsystems; reactions are grouped by the KEGG pathway of their KEGG reaction, so a group may be only a fragment of its pathway. Arrows are two-way because the pipeline did not curate directions.

- CoA + acetoacetyl-CoA(4-) <=> 2 acetyl-CoA(4-) in the intracellular. Acetyl-CoA:acetyl-CoA C-acetyltransferase (EC 2.3.1.16, 2.3.1.9), encoded by BTF1_16175 or BTF1_18425 or BTF1_25125.
- acetoacetate + acetyl-CoA(4-) <=> (3S)-3-hydroxy-3-methylglutaryl-CoA(5-) in the intracellular. (S)-3-hydroxy-3-methylglutaryl-CoA acetoacetate-lyase (acetyl-CoA-forming) (EC 4.1.3.4), encoded by BTF1_09950.
- 2 H(+) + 3-methyl-2-oxobutanoate + Thiamine diphosphate <=> CO(2) + 2-Methyl-1-hydroxypropyl-TPP in the intracellular. R07599 (EC 1.2.4.4), encoded by BTF1_19130 or BTF1_19135.
- H(+) + [Dihydrolipoyllysine-residue (2-methylpropanoyl)transferase] S-(2-methylpropanoyl)dihydrolipoyllysine + Thiamine diphosphate <=> 2-Methyl-1-hydroxypropyl-TPP + Enzyme N6-(lipoyl)lysine in the intracellular. R07600 (EC 1.2.4.4), encoded by BTF1_19130 or BTF1_19135.
- H(+) + NADH(2-) + Enzyme N6-(lipoyl)lysine <=> dihydrolipoylprotein + NAD(+) in the intracellular. enzyme N6-(dihydrolipoyl)lysine:NAD+ oxidoreductase (EC 1.8.1.4), encoded by BTF1_11380 or BTF1_18150 or BTF1_19140 or BTF1_04005 or BTF1_04010 or BTF1_16920 or BTF1_16925 or BTF1_19125 or BTF1_19130 or BTF1_19135 or BTF1_11385 or BTF1_11390 or BTF1_11395 or BTF1_18155 or BTF1_18160 or BTF1_18165.
- dihydrolipoylprotein + 2-methylbutanoyl-CoA <=> CoA + [Dihydrolipoyllysine-residue (2-methylpropanoyl)transferase] S-(2-methylbutanoyl)dihydrolipoyllysine in the intracellular. (S)-2-methylbutanoyl-CoA:enzyme N6-(dihydrolipoyl)lysine S-(2-methylbutanoyl)transferase (EC 2.3.1.168), encoded by BTF1_19125 or BTF1_11380 or BTF1_18150 or BTF1_19130 or BTF1_19135 or BTF1_19140.
- H(+) + [Dihydrolipoyllysine-residue (2-methylpropanoyl)transferase] S-(2-methylbutanoyl)dihydrolipoyllysine + Thiamine diphosphate <=> 2-Methyl-1-hydroxybutyl-TPP + Enzyme N6-(lipoyl)lysine in the intracellular. R07604 (EC 1.2.4.4), encoded by BTF1_19130 or BTF1_19135 or BTF1_11380 or BTF1_18150 or BTF1_19125 or BTF1_19140.
- 2 H(+) + (S)-3-methyl-2-oxovalerate + Thiamine diphosphate <=> CO(2) + 2-Methyl-1-hydroxybutyl-TPP in the intracellular. R07603 (EC 1.2.4.4), encoded by BTF1_19130 or BTF1_19135 or BTF1_11380 or BTF1_18150 or BTF1_19125 or BTF1_19140.
- CoA + NAD(+) + (S)-methylmalonate semialdehyde <=> NADH(2-) + CO(2) + propionyl-CoA(4-) in the intracellular. (S)-Methylmalonate semialdehyde:NAD+ oxidoreductase (CoA-propanoylating) (EC 1.2.1.27), encoded by BTF1_08970.
- 2 H(+) + 4-methyl-2-oxopentanoate + Thiamine diphosphate <=> CO(2) + 3-Methyl-1-hydroxybutyl-TPP in the intracellular. R07601 (EC 1.2.4.4), encoded by BTF1_19130 or BTF1_19135.
- H(+) + [Dihydrolipoyllysine-residue (2-methylpropanoyl)transferase] S-(3-methylbutanoyl)dihydrolipoyllysine + Thiamine diphosphate <=> 3-Methyl-1-hydroxybutyl-TPP + Enzyme N6-(lipoyl)lysine in the intracellular. R07602 (EC 1.2.4.4), encoded by BTF1_19130 or BTF1_19135.
- H2O + (3R)-beta-leucine zwitterion + NAD(+) <=> H(+) + NADH(2-) + NH4(+) + 3-oxo-4-methylpentanoate in the intracellular. (3R)-beta-leucine:NAD+ oxidoreductase(deaminating) (EC 1.4.1.9), encoded by BTF1_19150.
- H(+) + NADH(2-) + NH4(+) + 4-methyl-2-oxopentanoate <=> L-leucine zwitterion + H2O + NAD(+) in the intracellular. L-leucine:NAD+ oxidoreductase (deaminating) (EC 1.4.1.9), encoded by BTF1_19150 or BTF1_04685 or BTF1_06635.
- 4-methyl-2-oxopentanoate + L-glutamate <=> L-leucine zwitterion + 2-oxoglutarate in the intracellular. L-Leucine:2-oxoglutarate aminotransferase (EC 2.6.1.42, 2.6.1.6, 2.6.1.67), encoded by BTF1_04685 or BTF1_06635 or BTF1_19150.
- 3-methyl-2-oxobutanoate + L-glutamate <=> L-valine zwitterion + 2-oxoglutarate in the intracellular. L-Valine:2-oxoglutarate aminotransferase (EC 2.6.1.42, 2.6.1.6), encoded by BTF1_04685 or BTF1_06635 or BTF1_19150.
- 2-oxoglutarate + L-isoleucine zwitterion <=> (S)-3-methyl-2-oxovalerate + L-glutamate in the intracellular. L-Isoleucine:2-oxoglutarate aminotransferase (EC 2.6.1.42, 2.6.1.67), encoded by BTF1_04685 or BTF1_06635 or BTF1_19150.
- H2O + L-isoleucine zwitterion + dioxygen <=> NH4(+) + hydrogen peroxide + (S)-3-methyl-2-oxovalerate in the intracellular. L-Isoleucine:oxygen oxidoreductase (deaminating) (EC 1.4.3.2), encoded by BTF1_04685 or BTF1_06635.
- H(+) + NADH(2-) + NH4(+) + 3-methyl-2-oxobutanoate <=> L-valine zwitterion + H2O + NAD(+) in the intracellular. L-Valine:NAD+ oxidoreductase(deaminating) (EC 1.4.1.23, 1.4.1.9), encoded by BTF1_19150 or BTF1_04685 or BTF1_06635.
- 2-oxoglutarate + (S)-3-aminoisobutyric acid zwitterion <=> L-glutamate + (S)-methylmalonate semialdehyde in the intracellular. L-3-amino-isobutanoate:2-oxoglutarate aminotransferase (EC 2.6.1.22), encoded by BTF1_27675.
- dihydrolipoylprotein + isobutyryl-CoA <=> CoA + [Dihydrolipoyllysine-residue (2-methylpropanoyl)transferase] S-(2-methylpropanoyl)dihydrolipoyllysine in the intracellular. 2-methylpropanoyl-CoA:enzyme N6-(dihydrolipoyl)lysine S-(2-methylpropanoyl)transferase (EC 2.3.1.168), encoded by BTF1_19125.
- dihydrolipoylprotein + isovaleryl-CoA <=> CoA + [Dihydrolipoyllysine-residue (2-methylpropanoyl)transferase] S-(3-methylbutanoyl)dihydrolipoyllysine in the intracellular. 3-methylbutanoyl-CoA:enzyme N6-(dihydrolipoyl)lysine S-(3-methylbutanoyl)transferase (EC 2.3.1.168), encoded by BTF1_19125.
- (R)-methylmalonyl-CoA(5-) <=> (S)-methylmalonyl-CoA(5-) in the intracellular. Methylmalonyl-CoA epimerase (EC 5.1.99.1), encoded by BTF1_06945.

Genes: BTF1_11380, BTF1_18150, BTF1_19140, BTF1_04005, BTF1_04010, BTF1_16920, BTF1_16925, BTF1_19125, BTF1_19130, BTF1_19135, BTF1_11385, BTF1_11390, BTF1_11395, BTF1_18155, BTF1_18160, BTF1_18165, BTF1_16175, BTF1_18425, BTF1_25125, BTF1_09950, BTF1_19150, BTF1_04685, BTF1_06635, BTF1_06945, BTF1_08970, BTF1_27675